Glycerolipid metabolism in Pseudoflavonifractor sp. An85
Subsystem of 1965661.0 (lanl/friendlyNets), a genome-scale metabolic model of Pseudoflavonifractor sp. An85. It holds 4 reactions and 5 genes.
The model file names no subsystems; reactions are grouped by the subsystem or pathway that their identifiers have in BiGG, VMH, KEGG or MetaCyc, so a group may be only a fragment of its pathway.

- ATP + Glycerol => ADP + H+ + Glycerol-3-phosphate in the cytosol. ATP:glycerol 3-phosphotransferase (EC 2.7.1.30), encoded by WP_087253050.1.
- NAD + Glycerol <=> NADH + H+ + D-Glyceraldehyde in the cytosol. Glycerol:NAD+ oxidoreductase (EC 1.1.1.-, 1.1.1.1, 1.1.1.21), encoded by WP_087253009.1.
- H2O + NAD + D-Glyceraldehyde => NADH + 2 H+ + Glycerate in the cytosol. D-Glyceraldehyde:NAD+ oxidoreductase (EC 1.2.1.3), encoded by WP_087256872.1.
- ATP + Glycerone => ADP + H+ + Glycerone-phosphate in the cytosol. ATP:glycerone phosphotransferase (EC 2.7.1.29), encoded by WP_087253415.1 or WP_087253417.1.

Genes: WP_087253050.1, WP_087253009.1, WP_087253415.1, WP_087253417.1, WP_087256872.1